One subsystem of Model Exported from COBRA Toolbox (emilpaulitz/PCM), a genome-scale metabolic model of Arabidopsis thaliana: 6 reactions and 4 genes.

1. geranylgeranyl-diphosphate:homogentisate geranylgeranyltransferase, EC 2.5.1.116
   Geranylgeranyl_diphosphate + Homogentisate -> CO2, carbon dioxide + Diphosphate, Pyrophosphate + 6-Geranylgeranyl-2-methylbenzene-1,4-diol  (chloroplast)
   Genes: Os06g0646900
   Rhea 38003, 38004; KEGG R10708; MetaNetX MNXR114027
   Note: Imported from aragem model, gpr from Uniprot

2. S-adenosyl-L-methionine:6-geranylgeranyl-2-methylbenzene-1,4-diol C3-methyltransferase, EC 2.1.1.295
   S-Adenosylmethionine + 6-Geranylgeranyl-2-methylbenzene-1,4-diol <-> Adenosylhomocysteine + H+, proton + 6-Geranylgeranyl-2,3-dimethylbenzene-1,4-diol  (chloroplast)
   Genes: APG1 [At3g63410]
   Rhea 38007, 38008; KEGG R10710; MetaNetX MNXR114029

3. S-adenosyl-L-methionine:gamma-tocotrienol 5-O-methyltransferase, EC 2.1.1.95
   S-Adenosylmethionine + gamma-Tocotrienol <-> Adenosylhomocysteine + H+, proton + alpha-Tocotrienol  (chloroplast)
   Genes: G-TMT [At1g64970]
   Rhea 38095, 38096; KEGG R10491; MetaNetX MNXR113827

4. S-adenosyl-L-methionine:delta-tocotrienol 5-O-methyltransferase, EC 2.1.1.95
   S-Adenosylmethionine + delta-Tocotrienol <-> Adenosylhomocysteine + H+, proton + beta-Tocotrienol  (chloroplast)
   Genes: G-TMT [At1g64970]
   Rhea 38091, 38092; KEGG R10492; MetaNetX MNXR113828

5. gamma-tocotrienol lyase (decyclizing), EC 5.5.1.24
   gamma-Tocotrienol <-> 6-Geranylgeranyl-2,3-dimethylbenzene-1,4-diol  (chloroplast)
   Genes: VTE1 [At4g32770]
   Rhea 38023, 38024; KEGG R10624; MetaNetX MNXR113948

6. delta-tocotrienol lyase (decyclizing), EC 5.5.1.24
   delta-Tocotrienol <-> 6-Geranylgeranyl-2-methylbenzene-1,4-diol  (chloroplast)
   Genes: VTE1 [At4g32770]
   Rhea 38015, 38016; KEGG R10623; MetaNetX MNXR113947

Subsystem: MetaCyc:vitamin E biosynthesis (tocotrienols)